Fructose Metabolism (PW432657)

Organism: Dysgonomonas gadei ATCC BAA-286
Category: Metabolic
Propagated by homology from PW000913

Summary
Fructose metabolism begins with the transport of Beta-D-fructofuranose through a fructose PTS permease, resulting in a Beta-D-fructofuranose 1-phosphate. This compound is phosphorylated by an ATP driven 1-phosphofructokinase resulting in a fructose 1,6-biphosphate. This compound can either react with a fructose bisphosphate aldolase class 1 resulting in D-glyceraldehyde 3-phosphate and a dihydroxyacetone phosphate or through a fructose biphosphate aldolase class 2 resulting in a D-glyceraldehyde 3-phosphate. This compound can then either react in a reversible triosephosphate isomerase resulting in a dihydroxyacetone phosphate or react with a phosphate through a NAD dependent Glyceraldehyde 3-phosphate dehydrogenase resulting in a glyceric acid 1,3-biphosphate. This compound is desphosphorylated by a phosphoglycerate kinase resulting in a 3-phosphoglyceric acid.This compound in turn can either react with a 2,3-bisphosphoglycerate-independent phosphoglycerate mutase or a 2,3-bisphosphoglycerate-independent phosphoglycerate mutase resulting in a 2-phospho-D-glyceric acid. This compound interacts with an enolase resulting in a phosphoenolpyruvic acid and water. Phosphoenolpyruvic acid can react either through a AMP driven phosphoenoylpyruvate synthase or a ADP driven pyruvate kinase protein complex resulting in a pyruvic acid. Pyruvic acid reacts with CoA through a NAD driven pyruvate dehydrogenase complex resulting in a carbon dioxide and a Acetyl-CoA which gets incorporated into the TCA cycle pathway.